Pathway: Bacterial secretion system - Flavobacterium sp. YJ01
KEGG pathway fly03070
Organism: Flavobacterium sp. YJ01 (Prokaryotes > Bacteria > Bacteroidota > Flavobacterium)
The steps and any description are KEGG's general ones. This genome's genes are matched to them by orthology.
Only part of this genome's gene assignments is listed here.
Class: Environmental Information Processing > Membrane transport

Gram-negative bacteria secrete a wide range of proteins whose functions include biogenesis of organelles, such as pilli and flagella, nutrient acquisition, virulence, and efflux of drugs and other toxins. Six distinct secretion systems have been shown to mediate protein export through the inner and outer membranes of Gram-negative bacteria. These pathways are highly conserved throughout the Gram-negative bacterial species. In Gram-positive bacteria, secreted proteins are commonly translocated across the single membrane by the Sec pathway or the two-arginine (Tat) pathway.

Genes
* secE (P0R33_08010): preprotein translocase subunit SecE [K03073]
* secG (P0R33_08650): preprotein translocase subunit SecG [K03075]
* secY (P0R33_15540): preprotein translocase subunit SecY [K03076]
* ftsY (P0R33_17595): fused signal recognition particle receptor [K03110]
* tatC (P0R33_15940): sec-independent protein translocase protein TatC [K03118]
* yajC (P0R33_05605): preprotein translocase subunit YajC [K03210]
* yidC (P0R33_04805): YidC/Oxa1 family membrane protein insertase [K03217]
* secDF (P0R33_05340): SecD/SecF fusion protein [K12257]
